Pathway: DNA replication - Acetobacter pasteurianus IFO 3283-22
KEGG pathway apq03030
Organism: Acetobacter pasteurianus IFO 3283-22 (Prokaryotes > Bacteria > Alphaproteobacteria > Acetobacter)
Genes are placed on KEGG's reference pathway by orthology. The organism may not use every step.
Class: Genetic Information Processing > Replication and repair

A complex network of interacting proteins and enzymes is required for DNA replication. Generally, DNA replication follows a multistep enzymatic pathway. At the DNA replication fork, a DNA helicase (DnaB or MCM complex) precedes the DNA synthetic machinery and unwinds the duplex parental DNA in cooperation with the SSB or RPA. On the leading strand, replication occurs continuously in a 5 to 3 direction, whereas on the lagging strand, DNA replication occurs discontinuously by synthesis and joining of short Okazaki fragments. In prokaryotes, the leading strand replication apparatus consists of a DNA polymerase (pol III core), a sliding clamp (beta), and a clamp loader (gamma delta complex). The DNA primase (DnaG) is needed to form RNA primers. Normally, during replication of the lagging-strand DNA template, an RNA primer is removed either by an RNase H or by the 5 to 3 exonuclease activity of DNA pol I, and the DNA ligase joins the Okazaki fragments. In eukaryotes, three DNA polymerases (alpha, delta, and epsilon) have been identified. DNA primase forms a permanent complex with DNA polymerase alpha. PCNA and RFC function as a clamp and a clamp loader. FEN 1 and RNase H1 remove the RNA from the Okazaki fragments and DNA ligase I joins the DNA.

Genes:
- APA22_08710: DNA polymerase III exonuclease epsilon subunit [K02342; EC 2.7.7.7]
- APA22_20310: DNA polymerase III exonuclease epsilon subunit like protein [K02342; EC 2.7.7.7]
- APA22_19490: DNA polymerase III alpha subunit [K02337; EC 2.7.7.7]
- APA22_00520: DNA polymerase III gamma/tau subunit [K02343; EC 2.7.7.7]
- dnaC (APA22_11460): DNA polymerase III delta prime subunit DnaC [K02341; EC 2.7.7.7]
- APA22_25500: DNA polymerase III delta subunit [K02340; EC 2.7.7.7]
- holC (APA22_07220): DNA polymerase III chi subunit HolC [K02339; EC 2.7.7.7]
- APA22_12310: DNA polymerase III beta subunit [K02338; EC 2.7.7.7]
- dnaB (APA22_06910): DNA helicase DnaB [K02314; EC 5.6.2.3]
- APA22_09900: DNA primase [K02316; EC 2.7.7.101]
- ssb (APA22_25720): single-strand DNA binding protein Ssb [K03111]
- APA22_19750: ribonuclease H [K03469; EC 3.1.26.4]
- APA22_09680: ribonuclease HII [K03470; EC 3.1.26.4]
- APA22_21430: DNA polymerase I [K02335; EC 2.7.7.7]
- APA22_19090: DNA ligase [K01972; EC 6.5.1.2]
